Tyrosine metabolism in Streptococcus thermophilus LMG 18311
Subsystem of AGORA 1.03 Streptococcus thermophilus LMG 18311, a genome-scale metabolic model of Streptococcus thermophilus LMG 18311. It holds 3 reactions and 2 genes.

reaction | equation | compartment | EC | gene rule | PMID
PPND: prephenate dehydrogenase | Nicotinamide adenine dinucleotide + Prephenate -> 3-(4-hydroxyphenyl)pyruvate + carbon dioxide + Nicotinamide adenine dinucleotide - reduced | cytosol | 1.3.1.12 | 264199.4.peg.651 | -
TYRTA: Tyrosine Transaminase | 2-Oxoglutarate + L-tyrosine <-> 3-(4-hydroxyphenyl)pyruvate + L-glutamate(1-) | cytosol | 2.6.1.1, 2.6.1.5, 2.6.1.57 | 264199.4.peg.28 | -
PPND2: PrephenateNADP+ oxidoreductase(decarboxylating) | Nicotinamide adenine dinucleotide phosphate + Prephenate -> 3-(4-hydroxyphenyl)pyruvate + carbon dioxide + Nicotinamide adenine dinucleotide phosphate - reduced | cytosol | 1.3.1.13 | 264199.4.peg.651 | -

Genes: 264199.4.peg.651, 264199.4.peg.28